Mada106 (Talon-Jost/SynCom): 6-hydroxymethyl-dihydropterin diphosphate biosynthesis IV (Plasmodium)
Organism: an organism or community that the file does not name
5 reactions and 1 gene.

1. GTP 7,8-8,9-dihydrolase (rxn00299_c0), EC 3.5.4.16
   H2O + GTP → 2 H+ + Formate + 7,8-Dihydroneopterin 3'-triphosphate  (cytosol)
   Genes: gnl_DSMZ_unitig_0_quiver_consensus_2641159_2640614

2. formamidopyrimidine nucleoside triphosphate amidohydrolase (rxn03419_c0), EC 3.5.4.16
   H2O + Formamidopyrimidine nucleoside triphosphate ⇌ H+ + Formate + 2,5-Diaminopyrimidine nucleoside triphosphate  (cytosol)
   Genes: gnl_DSMZ_unitig_0_quiver_consensus_2641159_2640614

3. 2,5-Diaminopyrimidine nucleoside triphosphate mutase (rxn03421_c0), EC 3.5.4.16
   2,5-Diaminopyrimidine nucleoside triphosphate ⇌ 2,5-Diamino-6-(5'-triphosphoryl-3',4'-trihydroxy-2'-oxopentyl)- amino-4-oxopyrimidine  (cytosol)
   Genes: gnl_DSMZ_unitig_0_quiver_consensus_2641159_2640614

4. 2-Amino-4-hydroxy-6-(erythro-1,2,3-trihydroxypropyl) dihydropteridine triphosphate hydrolase (rxn03174_c0), EC 3.5.4.16
   2,5-Diamino-6-(5'-triphosphoryl-3',4'-trihydroxy-2'-oxopentyl)- amino-4-oxopyrimidine → H2O + 7,8-Dihydroneopterin 3'-triphosphate  (cytosol)
   Genes: gnl_DSMZ_unitig_0_quiver_consensus_2641159_2640614

5. GTP 8,9-hydrolase (rxn00302_c0), EC 3.5.4.16
   H2O + GTP → H+ + Formamidopyrimidine nucleoside triphosphate  (cytosol)
   Genes: gnl_DSMZ_unitig_0_quiver_consensus_2641159_2640614